Escherichia_18 (cgj-tang/MAMBO_MCMC_run): Glycerolipid metabolism
Organism: an organism or community that the file does not name
3 reactions and 9 genes.
The model file names no subsystems; reactions are grouped by the subsystem or pathway that their identifiers have in BiGG, VMH, KEGG or MetaCyc, so a group may be only a fragment of its pathway.

reaction | equation | compartment | EC | gene rule | PMID
rxn00762_c0: Glycerol:NAD+ oxidoreductase | NAD + Glycerol ⇌ NADH + H+ + Glycerone | cytosol_0 | 1.1.1.6 | (kb|g.1445.peg.4648) or (kb|g.1445.peg.3925) | -
rxn00763_c0: Glycerol:NAD+ oxidoreductase | NAD + Glycerol ⇌ NADH + H+ + D-Glyceraldehyde | cytosol_0 | 1.1.1.-, 1.1.1.1, 1.1.1.21 | (kb|g.1445.peg.851) or (kb|g.1445.peg.873) or (kb|g.1445.peg.3853) or (kb|g.1445.peg.2774) or (kb|g.1445.peg.2904) or (kb|g.1445.peg.4048) | -
rxn00615_c0: ATP:glycerol 3-phosphotransferase | ATP + Glycerol ⇌ ADP + Glycerol-3-phosphate | cytosol_0 | 2.7.1.30 | kb|g.1445.peg.3363 | -